A KEGG organism pathway
Organism: Natrialba magadii (Prokaryotes > Archaea > Methanobacteriota > Natrialba)
Derived from the reference map by orthology, which does not show that the pathway is active here.

[Reaction sequence 1]
1) D-Fructose 6-phosphate => D-Glucosamine 6-phosphate. L-Glutamine + D-Fructose 6-phosphate <=> L-Glutamate + D-Glucosamine 6-phosphate (R00768, EC 2.6.1.16). Catalysed by glutamine---fructose-6-phosphate transaminase (isomerizing): glmS1 (Nmag_0921), glmS2 (Nmag_3049), glmS3 (Nmag_3290).
2) D-Glucosamine 6-phosphate => alpha-D-Glucosamine 1-phosphate. alpha-D-Glucosamine 1-phosphate <=> D-Glucosamine 6-phosphate (R02060, EC 5.4.2.10). Catalysed by phosphoglucosamine mutase: pmm1 (Nmag_3046).
3) alpha-D-Glucosamine 1-phosphate => N-Acetyl-alpha-D-glucosamine 1-phosphate. Acetyl-CoA + alpha-D-Glucosamine 1-phosphate <=> CoA + N-Acetyl-alpha-D-glucosamine 1-phosphate (R05332, EC 2.3.1.157). Catalysed by UDP-N-acetylglucosamine diphosphorylase / glucose-1-phosphate thymidylyltransferase / UDP-N-acetylgalactosamine diphosphorylase / glucosamine-1-phosphate N-acetyltransferase / galactosamine-1-phosphate N-acetyltransferase: graD2 (Nmag_3048).
4) N-Acetyl-alpha-D-glucosamine 1-phosphate => UDP-N-acetyl-alpha-D-glucosamine. UTP + N-Acetyl-alpha-D-glucosamine 1-phosphate <=> Diphosphate + UDP-N-acetyl-alpha-D-glucosamine (R00416, EC 2.7.7.23). Catalysed by UDP-N-acetylglucosamine diphosphorylase / glucose-1-phosphate thymidylyltransferase / UDP-N-acetylgalactosamine diphosphorylase / glucosamine-1-phosphate N-acetyltransferase / galactosamine-1-phosphate N-acetyltransferase: graD2.

[Reaction sequence 2]
1) UDP-N-acetyl-alpha-D-glucosamine <=> UDP-N-acetyl-D-mannosamine (R00420, EC 5.1.3.14). Catalysed by UDP-N-acetylglucosamine 2-epimerase (non-hydrolysing): Nmag_0676.
2) UDP-N-acetyl-D-mannosamine => UDP-N-acetyl-D-mannosaminouronate. UDP-N-acetyl-D-mannosamine + 2 NAD+ + H2O <=> UDP-N-acetyl-D-mannosaminouronate + 2 NADH + 2 H+ (R03317, EC 1.1.1.336). Catalysed by UDP-N-acetyl-D-mannosaminuronic acid dehydrogenase: Nmag_3014.

[Reaction sequence 3 (genes listed for only part of it)]
1) D-Fructose 6-phosphate => D-Glucosamine 6-phosphate. Reaction R00768 (glmS1, glmS2, glmS3), as in step 1 of reaction sequence 1.
2) D-Glucosamine 6-phosphate <=> D-Galactosamine 6-phosphate. Reaction R12220. No gene is listed for this step.
3) D-Galactosamine 6-phosphate => alpha-D-Galactosamine 1-phosphate. Reaction R12221. No gene is listed for this step.
4) alpha-D-Galactosamine 1-phosphate => N-Acetyl-alpha-D-galactosamine 1-phosphate. Acetyl-CoA + alpha-D-Galactosamine 1-phosphate <=> CoA + N-Acetyl-alpha-D-galactosamine 1-phosphate (R12242, EC 2.3.1.276). Catalysed by UDP-N-acetylglucosamine diphosphorylase / glucose-1-phosphate thymidylyltransferase / UDP-N-acetylgalactosamine diphosphorylase / glucosamine-1-phosphate N-acetyltransferase / galactosamine-1-phosphate N-acetyltransferase: graD2.
5) N-Acetyl-alpha-D-galactosamine 1-phosphate => UDP-N-acetyl-D-galactosamine. UTP + N-Acetyl-alpha-D-galactosamine 1-phosphate <=> Diphosphate + UDP-N-acetyl-D-galactosamine (R10183, EC 2.7.7.83). Catalysed by UDP-N-acetylglucosamine diphosphorylase / glucose-1-phosphate thymidylyltransferase / UDP-N-acetylgalactosamine diphosphorylase / glucosamine-1-phosphate N-acetyltransferase / galactosamine-1-phosphate N-acetyltransferase: graD2.

[Reaction sequence 4 (genes listed for only part of it)]
1) alpha-D-Glucose => alpha-D-Glucose 6-phosphate. ATP + alpha-D-Glucose <=> ADP + alpha-D-Glucose 6-phosphate (R01786, EC 2.7.1.2). Catalysed by glucokinase: glcK1 (Nmag_2511), glcK2 (Nmag_3840).
2) alpha-D-Glucose 6-phosphate => D-Glucose 1-phosphate. D-Glucose 1-phosphate <=> alpha-D-Glucose 6-phosphate (R00959, EC 5.4.2.2). Catalysed by phosphomannomutase / phosphoglucomutase: pmm4 (Nmag_1740).
3) D-Glucose 1-phosphate => UDP-glucose. Reaction R00289. No gene is listed for this step.

[Reaction sequence 5 (genes listed for only part of it)]
1) UDP-N-acetyl-alpha-D-glucosamine => UDP-N-acetyl-2-amino-2-deoxy-D-glucuronate. UDP-N-acetyl-alpha-D-glucosamine + 2 NAD+ + H2O <=> UDP-N-acetyl-2-amino-2-deoxy-D-glucuronate + 2 NADH + 2 H+ (R00421, EC 1.1.1.136). Catalysed by UDP-N-acetyl-D-glucosamine/UDP-N-acetyl-D-galactosamine dehydrogenase: Nmag_3288.
2) UDP-N-acetyl-2-amino-2-deoxy-D-glucuronate <=> UDP-N-acetyl-D-galactosaminuronic acid. Reaction R08706. No gene is listed for this step.
3) From the substrate of step 1: UDP-N-acetyl-alpha-D-glucosamine <=> UDP-N-acetyl-D-galactosamine. Reaction R00418. No gene is listed for this step.
4) UDP-N-acetyl-D-galactosamine => UDP-N-acetyl-D-galactosaminuronic acid. UDP-N-acetyl-D-galactosamine + 2 NAD+ + H2O <=> UDP-N-acetyl-D-galactosaminuronic acid + 2 NADH + 2 H+ (R06894, EC 1.1.1.-). Catalysed by UDP-N-acetyl-D-glucosamine/UDP-N-acetyl-D-galactosamine dehydrogenase: Nmag_3288.

[Further reactions]
D-Glucose 1-phosphate => dTDP-glucose. dTTP + D-Glucose 1-phosphate <=> Diphosphate + dTDP-glucose (R02328, EC 2.7.7.24). Catalysed by glucose-1-phosphate thymidylyltransferase: aglF2 (Nmag_0089), aglF1 (Nmag_0919), graD1 (Nmag_0920), graD5 (Nmag_0979), graD3 (Nmag_2798), graD4 (Nmag_3830); UDP-N-acetylglucosamine diphosphorylase / glucose-1-phosphate thymidylyltransferase / UDP-N-acetylgalactosamine diphosphorylase / glucosamine-1-phosphate N-acetyltransferase / galactosamine-1-phosphate N-acetyltransferase: graD2.
D-Mannose 6-phosphate <=> D-Mannose 1-phosphate (R01818, EC 5.4.2.8). Catalysed by phosphomannomutase / phosphoglucomutase: pmm4.
N-Acetylmuramic acid 6-phosphate => N-Acetylmuramate. N-Acetylmuramic acid 6-phosphate + H2O <=> N-Acetylmuramate + Orthophosphate (R11785, EC 3.1.3.105). Catalysed by N-acetyl-D-muramate 6-phosphate phosphatase: Nmag_2371, Nmag_2802.
UDP-glucose => UDP-glucuronate. UDP-glucose + H2O + 2 NAD+ <=> UDP-glucuronate + 2 NADH + 2 H+ (R00286, EC 1.1.1.22). Catalysed by UDPglucose 6-dehydrogenase: aglM (Nmag_0917).
UDP-glucose <=> UDP-alpha-D-galactose (R00291, EC 5.1.3.2). Catalysed by UDP-glucose 4-epimerase: Nmag_3000.
alpha-D-Glucose 6-phosphate <=> D-Fructose 6-phosphate (R13199, EC 5.3.1.9). Catalysed by glucose-6-phosphate isomerase: pgi (Nmag_2711).
D-Fructose => D-Fructose 6-phosphate. ATP + D-Fructose <=> ADP + D-Fructose 6-phosphate (R00760, EC 2.7.1.4). Catalysed by fructokinase: suk2 (Nmag_3485).

Name of this pathway: Biosynthesis of nucleotide sugars - Natrialba magadii
KEGG pathway nmg01250
Class: Pathway map

[Modules complete in this genome]
UDP-GlcNAc biosynthesis, prokaryotes, Fru-6P => UDP-GlcNAc (M00909)
UDP-ManNAcA biosynthesis, UDP-GlcNAc => UDP-ManNAcA (M01014)
